Purine metabolism in an organism or community that the file does not name
Subsystem of Pseudomonas_E_qingdaonensis_S5_bc5_testmultiplegenomes (TheMEMOLab/SalmonMicrobialGenomeAtlas_SMGA), a genome-scale metabolic model of an organism or community that the file does not name. It holds 71 reactions and 79 genes.
The model file names no subsystems; reactions are grouped by the subsystem or pathway that their identifiers have in BiGG, VMH, KEGG or MetaCyc, so a group may be only a fragment of its pathway.

1. ATP diphosphohydrolase diphosphate forming, EC 3.6.1.8
   ATP + H2O -> 2 H+ + Diphosphate + AMP  (cytosol)
   Genes: Pseudomonas_E_qingdaonensis_S5_bc5__testmultiplegenomes.RAST.CDS.3609 or (Pseudomonas_E_qingdaonensis_S5_bc5__testmultiplegenomes.RAST.CDS.6230 or Pseudomonas_E_qingdaonensis_S5_bc5__testmultiplegenomes.RAST.CDS.6231)

2. ATP diphosphate lyase cyclizing 3 5 cyclic AMP forming, EC 4.6.1.1
   ATP -> H+ + Diphosphate + CAMP  (cytosol)
   Genes: Pseudomonas_E_qingdaonensis_S5_bc5__testmultiplegenomes.RAST.CDS.4975 or Pseudomonas_E_qingdaonensis_S5_bc5__testmultiplegenomes.RAST.CDS.4976

3. adenosine 3 5 phosphate 5 nucleotidohydrolase, EC 3.1.4.17, 3.1.4.53
   H2O + CAMP <-> H+ + AMP  (cytosol)
   Genes: Pseudomonas_E_qingdaonensis_S5_bc5__testmultiplegenomes.RAST.CDS.5842 or Pseudomonas_E_qingdaonensis_S5_bc5__testmultiplegenomes.RAST.CDS.5843

4. P1 P4 bis5 adenosyl tetraphosphate nucleotidebisphosphohydrolase, EC 3.6.1.41
   H2O + P1,P4-Bis(5'-adenosyl) tetraphosphate -> 2 ADP  (cytosol)
   Genes: Pseudomonas_E_qingdaonensis_S5_bc5__testmultiplegenomes.RAST.CDS.4618

5. ATP AMP phosphotransferase, EC 2.7.4.3
   ATP + H+ + AMP <-> 2 ADP  (cytosol)
   Genes: Pseudomonas_E_qingdaonensis_S5_bc5__testmultiplegenomes.RAST.CDS.419 or Pseudomonas_E_qingdaonensis_S5_bc5__testmultiplegenomes.RAST.CDS.420

6. ATP carbamate phosphotransferase, EC 2.7.2.2
   ATP + CO2 + Ammonium <-> 2 H+ + ADP + Carbamoyl phosphate  (cytosol)
   Genes: Pseudomonas_E_qingdaonensis_S5_bc5__testmultiplegenomes.RAST.CDS.261

7. AMP phosphoribohydrolase, EC 3.2.2.4
   H2O + AMP <-> Alpha-D-Ribose 5-phosphate + Adenine  (cytosol)
   Genes: Pseudomonas_E_qingdaonensis_S5_bc5__testmultiplegenomes.RAST.CDS.4362

8. AMP diphosphate phospho D ribosyltransferase, EC 2.4.2.7, 2.4.2.8
   Adenine + 5-Phospho-alpha-D-ribose 1-diphosphate -> H+ + Diphosphate + AMP  (cytosol)
   Genes: Pseudomonas_E_qingdaonensis_S5_bc5__testmultiplegenomes.RAST.CDS.1068 or Pseudomonas_E_qingdaonensis_S5_bc5__testmultiplegenomes.RAST.CDS.1069

9. Adenosine 5 monophosphate phosphohydrolase, EC 3.1.3.5
   H2O + AMP -> Phosphate + Adenosine  (cytosol)
   Genes: Pseudomonas_E_qingdaonensis_S5_bc5__testmultiplegenomes.RAST.CDS.5586 or Pseudomonas_E_qingdaonensis_S5_bc5__testmultiplegenomes.RAST.CDS.1252

10. Adenosine aminohydrolase, EC 3.5.4.4
   H2O + H+ + Adenosine -> Ammonium + Inosine  (cytosol)
   Genes: Pseudomonas_E_qingdaonensis_S5_bc5__testmultiplegenomes.RAST.CDS.6050

11. Inosine ribohydrolase, EC 3.2.2.1, 3.2.2.2, 3.2.2.8
   H2O + Inosine <-> D-Ribose + Hypoxanthine  (cytosol)
   Genes: Pseudomonas_E_qingdaonensis_S5_bc5__testmultiplegenomes.RAST.CDS.3006

12. IMP diphosphate phospho D ribosyltransferase, EC 2.4.2.8
   5-Phospho-alpha-D-ribose 1-diphosphate + Hypoxanthine -> H+ + Diphosphate + IMP  (cytosol)
   Genes: Pseudomonas_E_qingdaonensis_S5_bc5__testmultiplegenomes.RAST.CDS.6260

13. Inosine 5 monophosphate phosphohydrolase, EC 3.1.3.5, 3.1.3.99
   H2O + IMP -> Phosphate + Inosine  (cytosol)
   Genes: Pseudomonas_E_qingdaonensis_S5_bc5__testmultiplegenomes.RAST.CDS.1252 or (Pseudomonas_E_qingdaonensis_S5_bc5__testmultiplegenomes.RAST.CDS.4944 or Pseudomonas_E_qingdaonensis_S5_bc5__testmultiplegenomes.RAST.CDS.4945)

14. IMP 1 2 hydrolase decyclizing, EC 2.1.2.3, 3.5.4.10
   H2O + IMP <-> 5-Formamido-1-(5-phospho-D-ribosyl)imidazole-4-carboxamide  (cytosol)
   Genes: Pseudomonas_E_qingdaonensis_S5_bc5__testmultiplegenomes.RAST.CDS.5973

15. 10 Formyltetrahydrofolate 5 phosphoribosyl 5 amino 4 imidazolecarboxamide formyltransferase, EC 2.1.2.3
   10-Formyltetrahydrofolate + 5-Amino-1-(5-Phospho-D-ribosyl)imidazole-4-carboxamide <-> 5,6,7,8-Tetrahydrofolate + 5-Formamido-1-(5-phospho-D-ribosyl)imidazole-4-carboxamide  (cytosol)
   Genes: Pseudomonas_E_qingdaonensis_S5_bc5__testmultiplegenomes.RAST.CDS.5973

16. 10 Formyltetrahydrofolate 5 phosphoribosylglycinamide formyltransferase, EC 2.1.2.2
   10-Formyltetrahydrofolate + N1-(5-Phospho-D-ribosyl)glycinamide <-> H+ + 5,6,7,8-Tetrahydrofolate + N2-Formyl-N1-(5-phospho-D-ribosyl)glycinamide  (cytosol)
   Genes: Pseudomonas_E_qingdaonensis_S5_bc5__testmultiplegenomes.RAST.CDS.3605

17. 5 Phosphoribosylformylglycinamide L glutamine amido ligase ADP forming, EC 6.3.5.3
   ATP + H2O + L-Glutamine + N2-Formyl-N1-(5-phospho-D-ribosyl)glycinamide -> H+ + ADP + Phosphate + L-Glutamate + 2-(Formamido)-N1-(5-phospho-D-ribosyl)acetamidine  (cytosol)
   Genes: Pseudomonas_E_qingdaonensis_S5_bc5__testmultiplegenomes.RAST.CDS.329 and Pseudomonas_E_qingdaonensis_S5_bc5__testmultiplegenomes.RAST.CDS.329

18. 2 Formamido N1 5 phosphoribosylacetamidine cyclo ligase ADP forming, EC 6.3.3.1
   ATP + 2-(Formamido)-N1-(5-phospho-D-ribosyl)acetamidine -> H+ + ADP + Phosphate + 5-amino-1-(5-phospho-D-ribosyl)imidazole  (cytosol)
   Genes: Pseudomonas_E_qingdaonensis_S5_bc5__testmultiplegenomes.RAST.CDS.3604

19. 5 amino 1 5 phospho D ribosylimidazole carbon dioxide ligase ADP forming, EC 6.3.4.18
   ATP + Bicarbonate + 5-amino-1-(5-phospho-D-ribosyl)imidazole -> H+ + ADP + Phosphate + 5-phosphoribosyl-5-carboxyaminoimidazole  (cytosol)
   Genes: Pseudomonas_E_qingdaonensis_S5_bc5__testmultiplegenomes.RAST.CDS.5106

20. 5 carboxyamino 1 5 phospho D ribosylimidazole carboxymutase, EC 5.4.99.18
   5-phosphoribosyl-5-carboxyaminoimidazole <-> 5-amino-1-(5-phospho-D-ribosyl)imidazole-4-carboxylate  (cytosol)
   Genes: Pseudomonas_E_qingdaonensis_S5_bc5__testmultiplegenomes.RAST.CDS.5107

21. 1 5 Phosphoribosyl 5 amino 4 carboxyimidazole L aspartate ligase ADP forming, EC 6.3.2.6
   ATP + L-Aspartate + 5-amino-1-(5-phospho-D-ribosyl)imidazole-4-carboxylate -> H+ + ADP + Phosphate + (S)-2-[5-Amino-1-(5-phospho-D-ribosyl)imidazole-4-carboxamido]succinate  (cytosol)
   Genes: Pseudomonas_E_qingdaonensis_S5_bc5__testmultiplegenomes.RAST.CDS.689

22. 1 5 Phosphoribosyl 5 amino 4 N succinocarboxamide imidazole AMP lyase, EC 4.3.2.2
   (S)-2-[5-Amino-1-(5-phospho-D-ribosyl)imidazole-4-carboxamido]succinate <-> H+ + Fumarate + 5-Amino-1-(5-Phospho-D-ribosyl)imidazole-4-carboxamide  (cytosol)
   Genes: Pseudomonas_E_qingdaonensis_S5_bc5__testmultiplegenomes.RAST.CDS.2819

23. 1 5 Phosphoribosyl 5 amino 4 imidazolecarboxamide pyrophosphate phosphoribosyltransferase, EC 2.4.2.7
   H+ + Diphosphate + 5-Amino-1-(5-Phospho-D-ribosyl)imidazole-4-carboxamide <-> 5-Phospho-alpha-D-ribose 1-diphosphate + 5a4icamide  (cytosol)
   Genes: Pseudomonas_E_qingdaonensis_S5_bc5__testmultiplegenomes.RAST.CDS.1069 or Pseudomonas_E_qingdaonensis_S5_bc5__testmultiplegenomes.RAST.CDS.1068

24. 5 phosphoribosylamine diphosphate phospho alpha D ribosyltransferase glutamate amidating, EC 2.4.2.14
   H2O + L-Glutamine + 5-Phospho-alpha-D-ribose 1-diphosphate -> H+ + Diphosphate + L-Glutamate + 5-Phospho-beta-D-ribosylamine  (cytosol)
   Genes: Pseudomonas_E_qingdaonensis_S5_bc5__testmultiplegenomes.RAST.CDS.3288

25. 5 Phospho D ribosylamine glycine ligase ADP forming, EC 6.3.4.13
   ATP + Glycine + 5-Phospho-beta-D-ribosylamine -> H+ + ADP + Phosphate + N1-(5-Phospho-D-ribosyl)glycinamide  (cytosol)
   Genes: Pseudomonas_E_qingdaonensis_S5_bc5__testmultiplegenomes.RAST.CDS.5972

26. GMP diphosphate 5 phospho alpha D ribosyltransferase, EC 2.4.2.22, 2.4.2.7, 2.4.2.8
   5-Phospho-alpha-D-ribose 1-diphosphate + Guanine -> H+ + Diphosphate + GMP  (cytosol)
   Genes: Pseudomonas_E_qingdaonensis_S5_bc5__testmultiplegenomes.RAST.CDS.6260

27. ATP GMP phosphotransferase, EC 2.7.4.8
   ATP + H+ + GMP <-> ADP + GDP  (cytosol)
   Genes: Pseudomonas_E_qingdaonensis_S5_bc5__testmultiplegenomes.RAST.CDS.5052

28. Guanosine 5 monophosphate phosphohydrolase, EC 3.1.3.5
   H2O + GMP -> Phosphate + Guanosine  (cytosol)
   Genes: Pseudomonas_E_qingdaonensis_S5_bc5__testmultiplegenomes.RAST.CDS.1252 or (Pseudomonas_E_qingdaonensis_S5_bc5__testmultiplegenomes.RAST.CDS.4945 or Pseudomonas_E_qingdaonensis_S5_bc5__testmultiplegenomes.RAST.CDS.4944)

29. Guanosine ribohydrolase, EC 3.2.2.1, 3.2.2.8
   H2O + Guanosine <-> D-Ribose + Guanine  (cytosol)
   Genes: Pseudomonas_E_qingdaonensis_S5_bc5__testmultiplegenomes.RAST.CDS.3006

30. Guanine aminohydrolase, EC 3.5.4.3
   H2O + H+ + Guanine -> Ammonium + Xanthine  (cytosol)
   Genes: Pseudomonas_E_qingdaonensis_S5_bc5__testmultiplegenomes.RAST.CDS.1576 or Pseudomonas_E_qingdaonensis_S5_bc5__testmultiplegenomes.RAST.CDS.6052 or Pseudomonas_E_qingdaonensis_S5_bc5__testmultiplegenomes.RAST.CDS.1029

31. hypoxanthine NAD plus oxidoreductase, EC 1.17.1.4
   H2O + Nicotinamide adenine dinucleotide + Hypoxanthine <-> H+ + Nicotinamide adenine dinucleotide - reduced + Xanthine  (cytosol)
   Genes: Pseudomonas_E_qingdaonensis_S5_bc5__testmultiplegenomes.RAST.CDS.1031 or (Pseudomonas_E_qingdaonensis_S5_bc5__testmultiplegenomes.RAST.CDS.1033 or Pseudomonas_E_qingdaonensis_S5_bc5__testmultiplegenomes.RAST.CDS.1032) or (Pseudomonas_E_qingdaonensis_S5_bc5__testmultiplegenomes.RAST.CDS.1032 or Pseudomonas_E_qingdaonensis_S5_bc5__testmultiplegenomes.RAST.CDS.1033)

32. xanthine NAD plus oxidoreductase, EC 1.1.1.204, 1.17.1.4
   H2O + Nicotinamide adenine dinucleotide + Xanthine -> H+ + Nicotinamide adenine dinucleotide - reduced + Urate  (cytosol)
   Genes: (Pseudomonas_E_qingdaonensis_S5_bc5__testmultiplegenomes.RAST.CDS.1032 or Pseudomonas_E_qingdaonensis_S5_bc5__testmultiplegenomes.RAST.CDS.1033) and Pseudomonas_E_qingdaonensis_S5_bc5__testmultiplegenomes.RAST.CDS.1031 and (Pseudomonas_E_qingdaonensis_S5_bc5__testmultiplegenomes.RAST.CDS.1033 or Pseudomonas_E_qingdaonensis_S5_bc5__testmultiplegenomes.RAST.CDS.1032)

33. XMP pyrophosphate phosphoribosyltransferase, EC 2.4.2.22, 2.4.2.8
   5-Phospho-alpha-D-ribose 1-diphosphate + Xanthine -> H+ + Diphosphate + Xanthosine 5'-phosphate  (cytosol)
   Genes: Pseudomonas_E_qingdaonensis_S5_bc5__testmultiplegenomes.RAST.CDS.5007

34. IMP NAD plus oxidoreductase, EC 1.1.1.205
   H2O + Nicotinamide adenine dinucleotide + IMP <-> H+ + Nicotinamide adenine dinucleotide - reduced + Xanthosine 5'-phosphate  (cytosol)
   Genes: Pseudomonas_E_qingdaonensis_S5_bc5__testmultiplegenomes.RAST.CDS.310 or Pseudomonas_E_qingdaonensis_S5_bc5__testmultiplegenomes.RAST.CDS.309

35. Xanthosine 5 phosphate L glutamine amido ligase AMP forming, EC 6.3.5.2
   ATP + H2O + L-Glutamine + Xanthosine 5'-phosphate -> 3 H+ + Diphosphate + AMP + L-Glutamate + GMP  (cytosol)
   Genes: (Pseudomonas_E_qingdaonensis_S5_bc5__testmultiplegenomes.RAST.CDS.313 or Pseudomonas_E_qingdaonensis_S5_bc5__testmultiplegenomes.RAST.CDS.311 or Pseudomonas_E_qingdaonensis_S5_bc5__testmultiplegenomes.RAST.CDS.312) or (Pseudomonas_E_qingdaonensis_S5_bc5__testmultiplegenomes.RAST.CDS.312 or Pseudomonas_E_qingdaonensis_S5_bc5__testmultiplegenomes.RAST.CDS.313 or Pseudomonas_E_qingdaonensis_S5_bc5__testmultiplegenomes.RAST.CDS.311)

36. Xanthosine 5 phosphate phosphohydrolase, EC 3.1.3.5
   H2O + Xanthosine 5'-phosphate -> Phosphate + Xanthosine  (cytosol)
   Genes: Pseudomonas_E_qingdaonensis_S5_bc5__testmultiplegenomes.RAST.CDS.1252 or (Pseudomonas_E_qingdaonensis_S5_bc5__testmultiplegenomes.RAST.CDS.4944 or Pseudomonas_E_qingdaonensis_S5_bc5__testmultiplegenomes.RAST.CDS.4945)

37. Xanthosine ribohydrolase, EC 3.2.2.1, 3.2.2.8
   H2O + Xanthosine <-> D-Ribose + Xanthine  (cytosol)
   Genes: Pseudomonas_E_qingdaonensis_S5_bc5__testmultiplegenomes.RAST.CDS.3006

38. N6 1 2 dicarboxyethylAMP AMP lyase fumarate forming, EC 4.3.2.2
   N6-(1,2-Dicarboxyethyl)-AMP <-> AMP + Fumarate  (cytosol)
   Genes: Pseudomonas_E_qingdaonensis_S5_bc5__testmultiplegenomes.RAST.CDS.2819 or Pseudomonas_E_qingdaonensis_S5_bc5__testmultiplegenomes.RAST.CDS.2819

39. IMP L aspartate ligase GDP forming, EC 6.3.4.4
   GTP + L-Aspartate + IMP -> 2 H+ + Phosphate + GDP + N6-(1,2-Dicarboxyethyl)-AMP  (cytosol)
   Genes: Pseudomonas_E_qingdaonensis_S5_bc5__testmultiplegenomes.RAST.CDS.5884 or Pseudomonas_E_qingdaonensis_S5_bc5__testmultiplegenomes.RAST.CDS.5885

40. GDP phosphohydrolase, EC 3.6.1.42, 3.6.1.5, 3.6.1.6
   H2O + GDP -> 2 H+ + Phosphate + GMP  (cytosol)
   Genes: Pseudomonas_E_qingdaonensis_S5_bc5__testmultiplegenomes.RAST.CDS.5665

41. ATP GDP phosphotransferase, EC 2.7.4.6
   ATP + GDP <-> ADP + GTP  (cytosol)
   Genes: Pseudomonas_E_qingdaonensis_S5_bc5__testmultiplegenomes.RAST.CDS.118

42. GTP phosphohydrolase, EC 3.6.1.15, 3.6.1.5, 3.6.5.1
   H2O + GTP -> H+ + Phosphate + GDP  (cytosol)
   Genes: Pseudomonas_E_qingdaonensis_S5_bc5__testmultiplegenomes.RAST.CDS.5867

43. guanosine 3 5 bisdiphosphate 3 diphosphohydrolase, EC 3.1.7.2
   H2O + Guanosine 3',5'-bis(diphosphate) -> Diphosphate + GDP  (cytosol)
   Genes: Pseudomonas_E_qingdaonensis_S5_bc5__testmultiplegenomes.RAST.CDS.5058 or Pseudomonas_E_qingdaonensis_S5_bc5__testmultiplegenomes.RAST.CDS.3025

44. GTP diphosphohydrolase diphosphate forming, EC 3.6.1.19, 3.6.1.8
   H2O + GTP -> 2 H+ + Diphosphate + GMP  (cytosol)
   Genes: Pseudomonas_E_qingdaonensis_S5_bc5__testmultiplegenomes.RAST.CDS.3609

45. ATP GTP 3 diphosphotransferase, EC 2.7.6.5
   ATP + GTP -> 2 H+ + AMP + Guanosine 3'-diphosphate 5'-triphosphate  (cytosol)
   Genes: Pseudomonas_E_qingdaonensis_S5_bc5__testmultiplegenomes.RAST.CDS.3610 or Pseudomonas_E_qingdaonensis_S5_bc5__testmultiplegenomes.RAST.CDS.5058

46. GTP pyruvate 2 O phosphotransferase, EC 2.7.1.40
   Pyruvate + GTP -> H+ + Phosphoenolpyruvate + GDP  (cytosol)
   Genes: Pseudomonas_E_qingdaonensis_S5_bc5__testmultiplegenomes.RAST.CDS.3942 or Pseudomonas_E_qingdaonensis_S5_bc5__testmultiplegenomes.RAST.CDS.3943 or Pseudomonas_E_qingdaonensis_S5_bc5__testmultiplegenomes.RAST.CDS.3941 or Pseudomonas_E_qingdaonensis_S5_bc5__testmultiplegenomes.RAST.CDS.1002 or Pseudomonas_E_qingdaonensis_S5_bc5__testmultiplegenomes.RAST.CDS.1001

47. dATP pyruvate 2 O phosphotransferase, EC 2.7.1.40
   Pyruvate + DATP <-> H+ + Phosphoenolpyruvate + DADP  (cytosol)
   Genes: Pseudomonas_E_qingdaonensis_S5_bc5__testmultiplegenomes.RAST.CDS.3942 or Pseudomonas_E_qingdaonensis_S5_bc5__testmultiplegenomes.RAST.CDS.3943 or Pseudomonas_E_qingdaonensis_S5_bc5__testmultiplegenomes.RAST.CDS.3941 or Pseudomonas_E_qingdaonensis_S5_bc5__testmultiplegenomes.RAST.CDS.1002 or Pseudomonas_E_qingdaonensis_S5_bc5__testmultiplegenomes.RAST.CDS.1001

48. ATP dADP phosphotransferase, EC 2.7.4.6
   ATP + DADP <-> ADP + DATP  (cytosol)
   Genes: Pseudomonas_E_qingdaonensis_S5_bc5__testmultiplegenomes.RAST.CDS.118

49. ATP dAMP phosphotransferase, EC 2.7.4.11, 2.7.4.3
   ATP + H+ + DAMP <-> ADP + DADP  (cytosol)
   Genes: Pseudomonas_E_qingdaonensis_S5_bc5__testmultiplegenomes.RAST.CDS.420 or Pseudomonas_E_qingdaonensis_S5_bc5__testmultiplegenomes.RAST.CDS.419

50. dGTP pyruvate 2 O phosphotransferase, EC 2.7.1.40
   Pyruvate + DGTP <-> H+ + Phosphoenolpyruvate + DGDP  (cytosol)
   Genes: Pseudomonas_E_qingdaonensis_S5_bc5__testmultiplegenomes.RAST.CDS.3942 or Pseudomonas_E_qingdaonensis_S5_bc5__testmultiplegenomes.RAST.CDS.3943 or Pseudomonas_E_qingdaonensis_S5_bc5__testmultiplegenomes.RAST.CDS.3941 or Pseudomonas_E_qingdaonensis_S5_bc5__testmultiplegenomes.RAST.CDS.1002 or Pseudomonas_E_qingdaonensis_S5_bc5__testmultiplegenomes.RAST.CDS.1001

51. ATP dGDP phosphotransferase, EC 2.7.4.6
   ATP + DGDP <-> ADP + DGTP  (cytosol)
   Genes: Pseudomonas_E_qingdaonensis_S5_bc5__testmultiplegenomes.RAST.CDS.118

52. 2 Deoxyguanosine 5 triphosphate diphosphohydrolase, EC 3.6.1.-, 3.6.1.19
   H2O + DGTP -> 2 H+ + Diphosphate + DGMP  (cytosol)
   Genes: Pseudomonas_E_qingdaonensis_S5_bc5__testmultiplegenomes.RAST.CDS.3609

53. 2 Deoxyguanosine 5 monophosphate phosphohydrolase, EC 3.1.3.5
   H2O + DGMP -> Phosphate + Deoxyguanosine  (cytosol)
   Genes: (Pseudomonas_E_qingdaonensis_S5_bc5__testmultiplegenomes.RAST.CDS.4945 or Pseudomonas_E_qingdaonensis_S5_bc5__testmultiplegenomes.RAST.CDS.4944) or Pseudomonas_E_qingdaonensis_S5_bc5__testmultiplegenomes.RAST.CDS.1252

54. ATP dGMP phosphotransferase, EC 2.7.4.12, 2.7.4.8
   ATP + H+ + DGMP <-> ADP + DGDP  (cytosol)
   Genes: Pseudomonas_E_qingdaonensis_S5_bc5__testmultiplegenomes.RAST.CDS.5052

55. ATP sulfate adenylyltransferase, EC 2.7.7.4
   ATP + Sulfate <-> Diphosphate + Adenosine 5'-phosphosulfate  (cytosol)
   Genes: (Pseudomonas_E_qingdaonensis_S5_bc5__testmultiplegenomes.RAST.CDS.4051 or Pseudomonas_E_qingdaonensis_S5_bc5__testmultiplegenomes.RAST.CDS.4050) or Pseudomonas_E_qingdaonensis_S5_bc5__testmultiplegenomes.RAST.CDS.4049

56. ATP adenylylsulfate 3 phosphotransferase, EC 2.7.1.25
   ATP + Adenosine 5'-phosphosulfate -> H+ + ADP + 3'-Phosphoadenylyl sulfate  (cytosol)
   Genes: Pseudomonas_E_qingdaonensis_S5_bc5__testmultiplegenomes.RAST.CDS.4049

57. ATP IDP phosphotransferase, EC 2.7.4.6
   ATP + IDP <-> ADP + ITP  (cytosol)
   Genes: Pseudomonas_E_qingdaonensis_S5_bc5__testmultiplegenomes.RAST.CDS.118

58. Inosine 5 triphosphate pyrophosphohydrolase, EC 3.6.1.-, 3.6.1.19, 3.6.1.8
   H2O + ITP -> 2 H+ + Diphosphate + IMP  (cytosol)
   Genes: Pseudomonas_E_qingdaonensis_S5_bc5__testmultiplegenomes.RAST.CDS.4812

59. S ureidoglycolate urea lyase glyoxylate forming, EC 4.3.2.3
   (-)-Ureidoglycolate <-> Glyoxylate + Urea  (cytosol)
   Genes: Pseudomonas_E_qingdaonensis_S5_bc5__testmultiplegenomes.RAST.CDS.1019

60. Urea amidohydrolase, EC 3.5.1.5
   H2O + 2 H+ + Urea -> CO2 + 2 Ammonium  (cytosol)
   Genes: (Pseudomonas_E_qingdaonensis_S5_bc5__testmultiplegenomes.RAST.CDS.1865 and Pseudomonas_E_qingdaonensis_S5_bc5__testmultiplegenomes.RAST.CDS.1873 and Pseudomonas_E_qingdaonensis_S5_bc5__testmultiplegenomes.RAST.CDS.1869 and Pseudomonas_E_qingdaonensis_S5_bc5__testmultiplegenomes.RAST.CDS.1872) or (Pseudomonas_E_qingdaonensis_S5_bc5__testmultiplegenomes.RAST.CDS.1867 and Pseudomonas_E_qingdaonensis_S5_bc5__testmultiplegenomes.RAST.CDS.1866 and Pseudomonas_E_qingdaonensis_S5_bc5__testmultiplegenomes.RAST.CDS.1868)

61. ADP ribose ribophosphohydrolase, EC 3.6.1.-, 3.6.1.13, 3.6.1.21
   H2O + ADPribose -> 2 H+ + AMP + Alpha-D-Ribose 5-phosphate  (cytosol)
   Genes: Pseudomonas_E_qingdaonensis_S5_bc5__testmultiplegenomes.RAST.CDS.5840

62. 2 Deoxyadenosine 5 monophosphate phosphohydrolase, EC 3.1.3.5
   H2O + DAMP -> Phosphate + Deoxyadenosine  (cytosol)
   Genes: Pseudomonas_E_qingdaonensis_S5_bc5__testmultiplegenomes.RAST.CDS.1252 or (Pseudomonas_E_qingdaonensis_S5_bc5__testmultiplegenomes.RAST.CDS.4945 or Pseudomonas_E_qingdaonensis_S5_bc5__testmultiplegenomes.RAST.CDS.4944)

63. Deoxyadenosine aminohydrolase, EC 3.5.4.4
   H2O + H+ + Deoxyadenosine -> Ammonium + Deoxyinosine  (cytosol)
   Genes: Pseudomonas_E_qingdaonensis_S5_bc5__testmultiplegenomes.RAST.CDS.6050

64. XTP pyrophosphohydrolase, EC 3.6.1.-, 3.6.1.19, 3.6.1.66
   H2O + XTP -> 2 H+ + Diphosphate + Xanthosine 5'-phosphate  (cytosol)
   Genes: Pseudomonas_E_qingdaonensis_S5_bc5__testmultiplegenomes.RAST.CDS.4812

65. ATP dIDP phosphotransferase, EC 2.7.4.6
   ATP + DIDP; 2'-deoxyinosine-5'-diphosphate(3-) <-> ADP + DITP(4-)  (cytosol)
   Genes: Pseudomonas_E_qingdaonensis_S5_bc5__testmultiplegenomes.RAST.CDS.118

66. 2 Deoxyinosine 5 triphosphate pyrophosphohydrolase, EC 3.6.1.-, 3.6.1.19
   H2O + DITP(4-) -> 2 H+ + Diphosphate + DIMP C10H12N4O7P  (cytosol)
   Genes: Pseudomonas_E_qingdaonensis_S5_bc5__testmultiplegenomes.RAST.CDS.4812

67. 5 hydroxyisourate amidohydrolase, EC 3.5.2.17
   H2O + 5-Hydroxyisourate -> H+ + 5hxudidzcba  (cytosol)
   Genes: Pseudomonas_E_qingdaonensis_S5_bc5__testmultiplegenomes.RAST.CDS.1022

68. R06605
   5hxudidzcba -> CO2 + alltn_R  (cytosol)
   Genes: unknown gene

69. RXN 6201x, EC 4.1.1.97
   H+ + 5hxudidzcba -> CO2 + (S)-(+)-allantoin  (cytosol)
   Genes: Pseudomonas_E_qingdaonensis_S5_bc5__testmultiplegenomes.RAST.CDS.1020

70. 2 Deoxyadenosine 5 diphosphate oxidized thioredoxin 2 oxidoreductase, EC 1.17.4.1
   ADP + Reduced thioredoxin -> H2O + DADP + Oxidized thioredoxin  (cytosol)
   Genes: Pseudomonas_E_qingdaonensis_S5_bc5__testmultiplegenomes.RAST.CDS.3642 or Pseudomonas_E_qingdaonensis_S5_bc5__testmultiplegenomes.RAST.CDS.3641

71. 2 Deoxyguanosine 5 diphosphate oxidized thioredoxin 2 oxidoreductase, EC 1.17.4.1
   GDP + Reduced thioredoxin -> H2O + DGDP + Oxidized thioredoxin  (cytosol)
   Genes: (Pseudomonas_E_qingdaonensis_S5_bc5__testmultiplegenomes.RAST.CDS.3623 or Pseudomonas_E_qingdaonensis_S5_bc5__testmultiplegenomes.RAST.CDS.1106 or Pseudomonas_E_qingdaonensis_S5_bc5__testmultiplegenomes.RAST.CDS.3491 or Pseudomonas_E_qingdaonensis_S5_bc5__testmultiplegenomes.RAST.CDS.3622 or Pseudomonas_E_qingdaonensis_S5_bc5__testmultiplegenomes.RAST.CDS.4943) or Pseudomonas_E_qingdaonensis_S5_bc5__testmultiplegenomes.RAST.CDS.3642 or Pseudomonas_E_qingdaonensis_S5_bc5__testmultiplegenomes.RAST.CDS.3641

Genes: Pseudomonas_E_qingdaonensis_S5_bc5__testmultiplegenomes.RAST.CDS.3609, Pseudomonas_E_qingdaonensis_S5_bc5__testmultiplegenomes.RAST.CDS.6230, Pseudomonas_E_qingdaonensis_S5_bc5__testmultiplegenomes.RAST.CDS.6231, Pseudomonas_E_qingdaonensis_S5_bc5__testmultiplegenomes.RAST.CDS.4975, Pseudomonas_E_qingdaonensis_S5_bc5__testmultiplegenomes.RAST.CDS.4976, Pseudomonas_E_qingdaonensis_S5_bc5__testmultiplegenomes.RAST.CDS.4618, Pseudomonas_E_qingdaonensis_S5_bc5__testmultiplegenomes.RAST.CDS.419, Pseudomonas_E_qingdaonensis_S5_bc5__testmultiplegenomes.RAST.CDS.420, Pseudomonas_E_qingdaonensis_S5_bc5__testmultiplegenomes.RAST.CDS.1865, Pseudomonas_E_qingdaonensis_S5_bc5__testmultiplegenomes.RAST.CDS.1873, Pseudomonas_E_qingdaonensis_S5_bc5__testmultiplegenomes.RAST.CDS.1869, Pseudomonas_E_qingdaonensis_S5_bc5__testmultiplegenomes.RAST.CDS.1872, Pseudomonas_E_qingdaonensis_S5_bc5__testmultiplegenomes.RAST.CDS.1867, Pseudomonas_E_qingdaonensis_S5_bc5__testmultiplegenomes.RAST.CDS.1866, Pseudomonas_E_qingdaonensis_S5_bc5__testmultiplegenomes.RAST.CDS.1868, Pseudomonas_E_qingdaonensis_S5_bc5__testmultiplegenomes.RAST.CDS.261, Pseudomonas_E_qingdaonensis_S5_bc5__testmultiplegenomes.RAST.CDS.4362, Pseudomonas_E_qingdaonensis_S5_bc5__testmultiplegenomes.RAST.CDS.5586, Pseudomonas_E_qingdaonensis_S5_bc5__testmultiplegenomes.RAST.CDS.1252, Pseudomonas_E_qingdaonensis_S5_bc5__testmultiplegenomes.RAST.CDS.1068, Pseudomonas_E_qingdaonensis_S5_bc5__testmultiplegenomes.RAST.CDS.1069, Pseudomonas_E_qingdaonensis_S5_bc5__testmultiplegenomes.RAST.CDS.5842, Pseudomonas_E_qingdaonensis_S5_bc5__testmultiplegenomes.RAST.CDS.5843, Pseudomonas_E_qingdaonensis_S5_bc5__testmultiplegenomes.RAST.CDS.5665, Pseudomonas_E_qingdaonensis_S5_bc5__testmultiplegenomes.RAST.CDS.118, Pseudomonas_E_qingdaonensis_S5_bc5__testmultiplegenomes.RAST.CDS.5052, Pseudomonas_E_qingdaonensis_S5_bc5__testmultiplegenomes.RAST.CDS.5867, Pseudomonas_E_qingdaonensis_S5_bc5__testmultiplegenomes.RAST.CDS.5058, Pseudomonas_E_qingdaonensis_S5_bc5__testmultiplegenomes.RAST.CDS.3025, Pseudomonas_E_qingdaonensis_S5_bc5__testmultiplegenomes.RAST.CDS.3610, Pseudomonas_E_qingdaonensis_S5_bc5__testmultiplegenomes.RAST.CDS.3942, Pseudomonas_E_qingdaonensis_S5_bc5__testmultiplegenomes.RAST.CDS.3943, Pseudomonas_E_qingdaonensis_S5_bc5__testmultiplegenomes.RAST.CDS.3941, Pseudomonas_E_qingdaonensis_S5_bc5__testmultiplegenomes.RAST.CDS.1002, Pseudomonas_E_qingdaonensis_S5_bc5__testmultiplegenomes.RAST.CDS.1001, Pseudomonas_E_qingdaonensis_S5_bc5__testmultiplegenomes.RAST.CDS.4049, Pseudomonas_E_qingdaonensis_S5_bc5__testmultiplegenomes.RAST.CDS.4051, Pseudomonas_E_qingdaonensis_S5_bc5__testmultiplegenomes.RAST.CDS.4050, Pseudomonas_E_qingdaonensis_S5_bc5__testmultiplegenomes.RAST.CDS.4812, Pseudomonas_E_qingdaonensis_S5_bc5__testmultiplegenomes.RAST.CDS.1019, Pseudomonas_E_qingdaonensis_S5_bc5__testmultiplegenomes.RAST.CDS.5840, Pseudomonas_E_qingdaonensis_S5_bc5__testmultiplegenomes.RAST.CDS.3288, Pseudomonas_E_qingdaonensis_S5_bc5__testmultiplegenomes.RAST.CDS.2819, Pseudomonas_E_qingdaonensis_S5_bc5__testmultiplegenomes.RAST.CDS.4944, Pseudomonas_E_qingdaonensis_S5_bc5__testmultiplegenomes.RAST.CDS.4945, Pseudomonas_E_qingdaonensis_S5_bc5__testmultiplegenomes.RAST.CDS.5973, Pseudomonas_E_qingdaonensis_S5_bc5__testmultiplegenomes.RAST.CDS.310, Pseudomonas_E_qingdaonensis_S5_bc5__testmultiplegenomes.RAST.CDS.309, Pseudomonas_E_qingdaonensis_S5_bc5__testmultiplegenomes.RAST.CDS.6260, Pseudomonas_E_qingdaonensis_S5_bc5__testmultiplegenomes.RAST.CDS.5884, Pseudomonas_E_qingdaonensis_S5_bc5__testmultiplegenomes.RAST.CDS.5885, Pseudomonas_E_qingdaonensis_S5_bc5__testmultiplegenomes.RAST.CDS.313, Pseudomonas_E_qingdaonensis_S5_bc5__testmultiplegenomes.RAST.CDS.311, Pseudomonas_E_qingdaonensis_S5_bc5__testmultiplegenomes.RAST.CDS.312, Pseudomonas_E_qingdaonensis_S5_bc5__testmultiplegenomes.RAST.CDS.6050, Pseudomonas_E_qingdaonensis_S5_bc5__testmultiplegenomes.RAST.CDS.1576, Pseudomonas_E_qingdaonensis_S5_bc5__testmultiplegenomes.RAST.CDS.6052, Pseudomonas_E_qingdaonensis_S5_bc5__testmultiplegenomes.RAST.CDS.1029, Pseudomonas_E_qingdaonensis_S5_bc5__testmultiplegenomes.RAST.CDS.3006, Pseudomonas_E_qingdaonensis_S5_bc5__testmultiplegenomes.RAST.CDS.1031, Pseudomonas_E_qingdaonensis_S5_bc5__testmultiplegenomes.RAST.CDS.1033, Pseudomonas_E_qingdaonensis_S5_bc5__testmultiplegenomes.RAST.CDS.1032, Pseudomonas_E_qingdaonensis_S5_bc5__testmultiplegenomes.RAST.CDS.5007, Pseudomonas_E_qingdaonensis_S5_bc5__testmultiplegenomes.RAST.CDS.5972, Pseudomonas_E_qingdaonensis_S5_bc5__testmultiplegenomes.RAST.CDS.3604, Pseudomonas_E_qingdaonensis_S5_bc5__testmultiplegenomes.RAST.CDS.3605, Pseudomonas_E_qingdaonensis_S5_bc5__testmultiplegenomes.RAST.CDS.329, Pseudomonas_E_qingdaonensis_S5_bc5__testmultiplegenomes.RAST.CDS.689, Pseudomonas_E_qingdaonensis_S5_bc5__testmultiplegenomes.RAST.CDS.1022, Pseudomonas_E_qingdaonensis_S5_bc5__testmultiplegenomes.RAST.CDS.5106, Pseudomonas_E_qingdaonensis_S5_bc5__testmultiplegenomes.RAST.CDS.5107, Pseudomonas_E_qingdaonensis_S5_bc5__testmultiplegenomes.RAST.CDS.3642, Pseudomonas_E_qingdaonensis_S5_bc5__testmultiplegenomes.RAST.CDS.3641, Pseudomonas_E_qingdaonensis_S5_bc5__testmultiplegenomes.RAST.CDS.3623, Pseudomonas_E_qingdaonensis_S5_bc5__testmultiplegenomes.RAST.CDS.1106, Pseudomonas_E_qingdaonensis_S5_bc5__testmultiplegenomes.RAST.CDS.3491, Pseudomonas_E_qingdaonensis_S5_bc5__testmultiplegenomes.RAST.CDS.3622, Pseudomonas_E_qingdaonensis_S5_bc5__testmultiplegenomes.RAST.CDS.4943, Pseudomonas_E_qingdaonensis_S5_bc5__testmultiplegenomes.RAST.CDS.1020